1122619.3 (emmamglass/ProbioticsAndWomensHealth): Chlorocyclohexane and chlorobenzene degradation
Organism: Oligella ureolytica DSM 18253
13 reactions and 6 genes.
The model file names no subsystems; reactions are grouped by the subsystem or pathway that their identifiers have in BiGG, VMH, KEGG or MetaCyc, so a group may be only a fragment of its pathway.
Gene identifiers with a prefix, such as dia:Dtpsy_1592, appear to be sequence matches in KEGG and can belong to other species.

1. 1,3,4,6-Tetrachloro-1,4-cyclohexadiene chlorohydrolase, EC 3.8.1.5
   1,3,4,6-Tetrachloro-1,4-cyclohexadiene + H2O <-> H+ + Cl- + 2,4,5-Trichloro-2,5-cyclohexadiene-1-ol  (cytosol)
   Genes: dia:Dtpsy_1592

2. LINB2-RXN, EC 3.8.1.5
   2,4,5-Trichloro-2,5-cyclohexadiene-1-ol + H2O <-> 2,5-Dichloro-2,5-cyclohexadiene-1,4-diol + H+ + Cl-  (cytosol)
   Genes: dia:Dtpsy_1592

3. beta-hexachlorocyclohexane halidohydrolase, EC 3.8.1.5
   beta-BHC + H2O <-> beta-2,3,4,5,6-Pentachlorocyclohexanol + H+ + Cl-  (cytosol)
   Genes: dia:Dtpsy_1592

4. beta-2,3,4,5,6-Pentachlorocyclohexanol halidohydrolase, EC 3.8.1.5
   H2O + beta-2,3,4,5,6-Pentachlorocyclohexanol <-> beta-2,3,5,6-Tetrachloro-1,4-cyclohexanediol + H+ + Cl-  (cytosol)
   Genes: dia:Dtpsy_1592

5. rxn03691, EC 5.5.1.1
   3-Chloro-cis,cis-muconate + H+ <-> Protoanemonin + CO2 + Cl-  (cytosol)
   Genes: our:CEQ07_11070

6. Chloroacetic acid halidohydrolase, EC 3.8.1.2, 3.8.1.3
   Chloroacetic acid + H2O <-> H+ + Cl- + Glycolate  (cytosol)
   Genes: mhey:H2LOC_016615

7. Protoanemonin lactonohydrolase, EC 3.1.1.45
   H2O + Protoanemonin <-> cis-Acetylacrylate + H+  (cytosol)
   Genes: phn:PAEH1_09965 or rta:Rta_03090

8. 4-carboxymethylenebut-2-en-4-olide lactonohydrolase, EC 3.1.1.45
   trans-4-Carboxymethylenebut-2-en-4-olide + H2O <-> Maleylacetate + H+  (cytosol)
   Genes: phn:PAEH1_09965 or rta:Rta_03090

9. 4-Carboxymethylenebut-2-en-4-olide lactonohydrolase, EC 3.1.1.45
   4-Carboxymethylenebut-2-en-4-olide + H2O <-> H+ + Maleylacetate  (cytosol)
   Genes: phn:PAEH1_09965 or rta:Rta_03090

10. 4-carboxymethylenebut-2-en-4-olide lactonohydrolase, EC 3.1.1.45
   2,5-Dichloro-carboxymethylenebut-2-en-4-olide + H2O -> 2,5-Dichloro-4-oxohex-2-enedioate + H+  (cytosol)
   Genes: phn:PAEH1_09965 or rta:Rta_03090

11. 2,3,5-trichlorodienelactone lactonohydrolase, EC 3.1.1.45
   2,3,5-Trichlorodienelactone + H2O -> 2,3,5-Trichloromaleylacetate + H+  (cytosol)
   Genes: phn:PAEH1_09965 or rta:Rta_03090

12. rxn02969, EC 1.13.11.1
   4-Chlorocatechol + O2 -> 3-Chloro-cis,cis-muconate + 2 H+  (cytosol)
   Genes: our:CEQ07_11075

13. tetrachlorocatechol:oxygen 1,2-oxidoreductase, EC 1.13.11.1
   Tetrachloro-1,2-benzenediol + O2 -> Tetrachloro-cis,cis-muconate + H+  (cytosol)
   Genes: our:CEQ07_11075

Genes: dia:Dtpsy_1592, our:CEQ07_11070, mhey:H2LOC_016615, phn:PAEH1_09965, rta:Rta_03090, our:CEQ07_11075